One subsystem of allWorkspace (diCenzo-GC/Tn-Core), a genome-scale metabolic model of an organism or community that the file does not name: 5 reactions and 4 genes.
The model file names no subsystems; reactions are grouped by the subsystem or pathway that their identifiers have in BiGG, VMH, KEGG or MetaCyc, so a group may be only a fragment of its pathway.

1. Acetyl-CoA:D-glucosamine-1-phosphate N-acetyltransferase, EC 2.3.1.157
   D-Glucosamine1-phosphate + Acetyl-CoA => H+ + CoA + N-Acetyl-D-glucosamine1-phosphate  (cytosol)
   Genes: smc00232 and smc00232
   Note: PROTEIN_ASSOCIATION:(glmU and glmU);KEGG_RID:R05332;PROTEIN_CLASS:2.3.1.4

2. UTP:N-acetyl-alpha-D-glucosamine-1-phosphate uridylyltransferase, EC 2.7.7.23
   N-Acetyl-D-glucosamine1-phosphate + UTP <=> PPi + UDP-N-acetylglucosamine  (cytosol)
   Genes: smc00232 and smc00232
   Note: PROTEIN_ASSOCIATION:(glmU and glmU);KEGG_RID:R00416;PROTEIN_CLASS:2.7.7.23

3. Phosphoenolpyruvate:UDP-N-acetyl-D-glucosamine, EC 2.5.1.7
   UDP-N-acetylglucosamine + Phosphoenolpyruvate => H+ + Phosphate + UDP-N-acetylglucosamine enolpyruvate  (cytosol)
   Genes: smc02305
   Note: PROTEIN_ASSOCIATION:murA;KEGG_RID:R00660;PROTEIN_CLASS:2.5.1.7

4. UDP-N-acetylmuramate:NADP+ oxidoreductase, EC 1.1.1.158, 1.3.1.98
   NADP + UDP-MurNAc <=> H+ + NADPH + UDP-N-acetylglucosamine enolpyruvate  (cytosol)
   Genes: smc01868
   Note: PROTEIN_ASSOCIATION:murB;KEGG_RID:R03192;PROTEIN_CLASS:1.1.1.158

5. D-Glucosamine 1-phosphate 1,6-phosphomutase, EC 5.4.2.10
   D-Glucosamine1-phosphate <=> D-Glucosamine phosphate  (cytosol)
   Genes: smc00637
   Note: PROTEIN_ASSOCIATION:(manB or glmM);KEGG_RID:R02060;PROTEIN_CLASS:5.4.2.2

Subsystem: Amino sugar and nucleotide sugar metabolism